Sialic Acid Metabolism in Clostridium acetobutylicum ATCC 824
Subsystem of Clostridium acetobutylicum ATCC 824 SEED model (ModelSEED/ProjectNotebooks), a genome-scale metabolic model of Clostridium acetobutylicum ATCC 824. It holds 5 reactions and 5 genes.

1. Acetyl-CoA:D-glucosamine-1-phosphate N-acetyltransferase, EC 2.3.1.157
   Acetyl-CoA + D-Glucosamine1-phosphate -> CoA + H+ + N-Acetyl-D-glucosamine1-phosphate  (cytosol)
   Genes: peg.3347

2. UTP:N-acetyl-alpha-D-glucosamine-1-phosphate uridylyltransferase, EC 2.7.7.23
   UTP + N-Acetyl-D-glucosamine1-phosphate <-> PPi + UDP-N-acetylglucosamine  (cytosol)
   Genes: peg.3347

3. UDP-N-acetyl-D-glucosamine 2-epimerase, EC 5.1.3.14
   UDP-N-acetylglucosamine <-> UDP-N-acetyl-D-mannosamine  (cytosol)
   Genes: peg.3006 or peg.3193

4. N-Acetylneuraminate pyruvate-lyase (pyruvate-phosphorylating), EC 2.5.1.56
   H2O + Phosphoenolpyruvate + N-Acetyl-D-mannosamine -> Phosphate + H+ + Neu5Ac  (cytosol)
   Genes: peg.2334

5. D-Glucosamine 1-phosphate 1,6-phosphomutase, EC 5.4.2.10
   D-Glucosamine1-phosphate <-> D-Glucosamine phosphate  (cytosol)
   Genes: peg.653